Pathway: Quorum sensing - Colwellia sp. PAMC 20917
KEGG pathway coz02024
Organism: Colwellia sp. PAMC 20917 (Prokaryotes > Bacteria > other Gammaproteobacteria > Colwellia)
Genes are placed on KEGG's reference pathway by orthology. The organism may not use every step.
Class: Cellular Processes > Cellular community - prokaryotes

Interactions and regulation (reference wiring, genes placed by orthology):
- A3Q34_13995 [glrK] activates A3Q34_13985 [glrR] by phosphorylation.
- A3Q34_04195 [crp] induces expression of A3Q34_08645 [zur].

Genes:
- A3Q34_09240: RNA chaperone Hfq [K03666]
- A3Q34_03045: anthranilate synthase [K01657; EC 4.1.3.27]
- A3Q34_03050: anthranilate synthase component II [K01658; EC 4.1.3.27]
- A3Q34_06080: hypothetical protein [K12990; EC 2.4.1.-]
- A3Q34_00920: 3-deoxy-7-phosphoheptulonate synthase [K01626; EC 2.5.1.54]
- A3Q34_01250: 3-deoxy-7-phosphoheptulonate synthase [K01626; EC 2.5.1.54]
- A3Q34_07095: phospho-2-dehydro-3-deoxyheptonate aldolase [K01626; EC 2.5.1.54]
- A3Q34_13995: hypothetical protein [K07711; EC 2.7.13.3]
- A3Q34_13985: response regulator GlrR [K07715]
- A3Q34_07020: signal peptide prediction [K02055]
- A3Q34_16615: hypothetical protein [K01999]
- A3Q34_06925: long-chain fatty acid--CoA ligase [K01897; EC 6.2.1.3]
- A3Q34_15865: long-chain fatty acid--CoA ligase [K01897; EC 6.2.1.3]
- A3Q34_19645: long-chain fatty acid--CoA ligase [K01897; EC 6.2.1.3]
- A3Q34_04195: hypothetical protein [K10914]
- A3Q34_08645: transcriptional repressor [K09823]
- A3Q34_01605: GTP cyclohydrolase [K01497; EC 3.5.4.25]
- ribD (A3Q34_13700): bifunctional diaminohydroxyphosphoribosylaminopyrimidine deaminase/5-amino-6-(5-phosphoribosylamino)uracil reductase [K11752; EC 3.5.4.26, 1.1.1.193]
- A3Q34_06725: RND transporter [K18139]
- A3Q34_10440: membrane protein insertase YidC [K03217]
- A3Q34_02070: peptidase S8 [K14645; EC 3.4.21.-]
- A3Q34_04985: hypothetical protein [K14645; EC 3.4.21.-]
- A3Q34_11375: peptidase S8 [K14645; EC 3.4.21.-]
- A3Q34_09000: preprotein translocase subunit SecE [K03073]
- A3Q34_01975: preprotein translocase subunit SecG [K03075]
- secY (A3Q34_09045): preprotein translocase subunit SecY [K03076]
- yajC (A3Q34_14715): preprotein translocase subunit YajC [K03210]
- secA (A3Q34_07315): preprotein translocase subunit SecA [K03070; EC 7.4.2.8]
- A3Q34_10585: signal recognition particle-docking protein FtsY [K03110]
- A3Q34_09355: preprotein translocase subunit SecB [K03071]
- A3Q34_13815: signal recognition particle protein [K03106; EC 3.6.5.4]
